SRR9220351.asm1 (Gibbons-Lab/2021_microbiome_course_data): Murein Biosynthesis
Organism: an organism or community that the file does not name
13 reactions and 6 genes.
The model file names no subsystems; reactions are grouped by the subsystem or pathway that their identifiers have in BiGG, VMH, KEGG or MetaCyc, so a group may be only a fragment of its pathway.

reaction | equation | compartment | EC | gene rule | PMID
ACNPLYS: N-Acetylneuraminate pyruvate-lyase | N-Acetyl-D-mannosamine + H2O + Phosphoenolpyruvate <-> N-Acetylneuraminate + Phosphate | cytosol | 2.5.1.56 | - | -
MDDCP5pp: Murein D,D-carboxypeptidase (murein5p3p) (periplasm) | H2O + Two linked disacharide pentapeptide and tripeptide murein units (uncrosslinked, middle of chain) -> D-Alanine + Two linked disacharide tetrapeptide and tripeptide murein units (uncrosslinked, middle of chain) | periplasm | 3.4.16.4 | k141_9_35 | -
MLDCP2Bpp: Murein L,D-carboxypeptidase (murein4p3p) (periplasm) | H2O + Two linked disacharide tetrapeptide and tripeptide murein units (uncrosslinked, middle of chain) -> D-Alanine + Two linked disacharide tripeptide murein units (uncrosslinked, middle of chain) | periplasm | 3.4.17.13 | - | -
MPTG: Murein polymerizing transglycosylase | 2 Undecaprenyl-diphospho-N-acetylmuramoyl-(N-acetylglucosamine)-L-ala-D-glu-meso-2,6-diaminopimeloyl-D-ala-D-ala [cytosol] -> 2 H+ [cytosol] + Two linked disacharide pentapeptide murein units (uncrosslinked, middle of chain) [periplasm] + 2 Undecaprenyl diphosphate [cytosol] | several | - | k141_200_46 or k141_205_10 or k141_43_43 or (k141_200_46 and k141_205_10) or (k141_200_46 and k141_43_43) | -
MCTP1App: Murein crosslinking transpeptidase 1A:(A2pm->D-ala) (periplasm) | Two linked disacharide pentapeptide murein units (uncrosslinked, middle of chain) -> D-Alanine + Two disacharide linked murein units, pentapeptide crosslinked tetrapeptide (A2pm->D-ala) (middle of chain) | periplasm | - | k141_133_46 or k141_140_63 or k141_205_10 or k141_43_43 or (k141_133_46 and k141_140_63 and k141_205_10) or (k141_133_46 and k141_140_63 and k141_43_43) | -
MDDCP1pp: Murein D,D-carboxypeptidase (murein5px4p) (periplasm) | H2O + Two disacharide linked murein units, pentapeptide crosslinked tetrapeptide (A2pm->D-ala) (middle of chain) -> D-Alanine + Two disacharide linked murein units, tetrapeptide corsslinked tetrapeptide (A2pm->D-ala) (middle of chain) | periplasm | 3.4.16.4 | k141_9_35 | -
MCTP1Bpp: Murein crosslinking transpeptidase 1B:(A2pm->A2pm) (periplasm) | Two linked disacharide pentapeptide murein units (uncrosslinked, middle of chain) -> D-Alanyl-D-alanine + Two disacharide linked murein units, pentapeptide corsslinked tripeptide (A2pm->A2pm) (middle of chain) | periplasm | - | k141_140_63 or k141_205_10 or k141_43_43 | -
MDDCP3pp: Murein D,D-carboxypeptidase (murein5p5p) (periplasm) | H2O + Two linked disacharide pentapeptide murein units (uncrosslinked, middle of chain) -> D-Alanine + Two linked disacharide pentapeptide and tetrapeptide murein units (uncrosslinked, middle of chain) | periplasm | 3.4.16.4 | k141_9_35 | -
MDDCP4pp: Murein D,D-carboxypeptidase (murein5p4p) (periplasm) | H2O + Two linked disacharide pentapeptide and tetrapeptide murein units (uncrosslinked, middle of chain) -> D-Alanine + Two linked disacharide tetrapeptide murein units (uncrosslinked, middle of chain) | periplasm | 3.4.16.4 | k141_9_35 | -
MLDCP1Bpp: Murein L,D-carboxypeptidase (murein4p4p) (periplasm) | H2O + Two linked disacharide tetrapeptide murein units (uncrosslinked, middle of chain) -> D-Alanine + Two linked disacharide tetrapeptide and tripeptide murein units (uncrosslinked, middle of chain) | periplasm | 3.4.17.13 | - | -
MPTG2: Murein polymerizing transglycosylase 2 (three linked units) | Two linked disacharide pentapeptide murein units (uncrosslinked, middle of chain) [periplasm] + Undecaprenyl-diphospho-N-acetylmuramoyl-(N-acetylglucosamine)-L-ala-D-glu-meso-2,6-diaminopimeloyl-D-ala-D-ala [cytosol] -> H+ [cytosol] + Three linked disacharide pentapeptide murein units (uncrosslinked, middle of chain) [periplasm] + Undecaprenyl diphosphate [cytosol] | several | - | k141_200_46 or k141_205_10 or k141_43_43 or (k141_200_46 and k141_205_10) or (k141_200_46 and k141_43_43) | -
MCTP2App: Murein crosslinking transpeptidase 1A:(A2pm->D-ala) (periplasm) | Three linked disacharide pentapeptide murein units (uncrosslinked, middle of chain) -> 2 D-Alanine + Three disacharide linked murein units (pentapeptide crosslinked tetrapeptide (A2pm->D-ala) tetrapeptide corsslinked tetrapeptide (A2pm->D-ala)) (middle of chain) | periplasm | - | k141_133_46 or k141_140_63 or k141_205_10 or k141_43_43 or (k141_133_46 and k141_140_63 and k141_205_10) or (k141_133_46 and k141_140_63 and k141_43_43) | -
MDDCP2pp: Murein D,D-carboxypeptidase (murein5px4px4p) (periplasm) | H2O + Three disacharide linked murein units (pentapeptide crosslinked tetrapeptide (A2pm->D-ala) tetrapeptide corsslinked tetrapeptide (A2pm->D-ala)) (middle of chain) -> D-Alanine + Three disacharide linked murein units (tetrapeptide crosslinked tetrapeptide (A2pm->D-ala) & tetrapeptide corsslinked tetrapeptide (A2pm->D-ala)) (middle of chain) | periplasm | 3.4.16.4 | k141_9_35 | -